One subsystem of MAG1 (Sahak212/metabolic_models), a genome-scale metabolic model of an organism or community that the file does not name: 9 reactions and 4 genes.

1. ATP:NAD+ 2'-phosphotransferase, EC 2.7.1.23
   ATP + NAD → H+ + ADP + NADP  (cytosol)
   Genes: gnl_Prokka_MAG1_2_277338_278147

2. ATP:NADH 2'-phosphotransferase, EC 2.7.1.86, 2.7.1.96
   ATP + NADH → H+ + ADP + NADPH  (cytosol)
   Genes: gnl_Prokka_MAG1_2_1241002_1239911

3. Acetaldehyde:NADP+ oxidoreductase, EC 1.2.1.5
   H2O + NADP + Acetaldehyde → 2 H+ + NADPH + Acetate  (cytosol)
   Genes: gnl_Prokka_MAG1_2_1930207_1931634

4. 6-Oxohexanoate:NADP oxidoreductase, EC 1.2.1.4
   H2O + NADP + 6-Oxohexanoate ⇌ 2 H+ + NADPH + Adipate  (cytosol)
   Genes: gnl_Prokka_MAG1_2_1930225_1931640

5. NAD kinase (GTP), EC 2.7.1.23
   NAD + GTP → H+ + NADP + GDP  (cytosol)
   Genes: gnl_Prokka_MAG1_2_277338_278147

6. NAD kinase (dATP), EC 2.7.1.23
   NAD + dATP → H+ + NADP + dADP  (cytosol)
   Genes: gnl_Prokka_MAG1_2_277338_278147

7. NAD kinase (dGTP), EC 2.7.1.23
   NAD + dGTP → H+ + NADP + dGDP  (cytosol)
   Genes: gnl_Prokka_MAG1_2_277338_278147

8. NAD kinase (dCTP), EC 2.7.1.23
   NAD + dCTP → H+ + NADP + dCDP  (cytosol)
   Genes: gnl_Prokka_MAG1_2_277338_278147

9. NAD kinase (dTTP), EC 2.7.1.23
   NAD + TTP → H+ + NADP + dTDP  (cytosol)
   Genes: gnl_Prokka_MAG1_2_277338_278147

Genes: gnl_Prokka_MAG1_2_277338_278147, gnl_Prokka_MAG1_2_1241002_1239911, gnl_Prokka_MAG1_2_1930207_1931634, gnl_Prokka_MAG1_2_1930225_1931640

Subsystem: NAD/NADP-NADH/NADPH cytosolic interconversion (yeast)